# Cardiolipin Biosynthesis CL(15:0/16:0/i-21:0/24:0) (SMP0279280)

Organism: Mus musculus
Category: Metabolite Pathway / Metabolic

## Summary
Cardiolipin (CL) is an important component of the inner mitochondrial membrane where it constitutes about 20% of the total lipid composition. It is essential for the optimal function of numerous enzymes that are involved in mitochondrial energy metabolism (Wikipedia). Cardiolipin biosynthesis occurs mainly in the mitochondria, but there also exists an alternative synthesis route for CDP-diacylglycerol that takes place in the endoplasmic reticulum. This second route may supplement this pathway. All membrane-localized enzymes are coloured dark green in the image. First, dihydroxyacetone phosphate (or glycerone phosphate) from glycolysis is used by the cytosolic enzyme glycerol-3-phosphate dehydrogenase [NAD(+)] to synthesize sn-glycerol 3-phosphate. Second, the mitochondrial outer membrane enzyme glycerol-3-phosphate acyltransferase esterifies an acyl-group to the sn-1 position of sn-glycerol 3-phosphate to form 1-acyl-sn-glycerol 3-phosphate (lysophosphatidic acid or LPA). Third, the enzyme 1-acyl-sn-glycerol-3-phosphate acyltransferase converts LPA into phosphatidic acid (PA or 1,2-diacyl-sn-glycerol 3-phosphate) by esterifying an acyl-group to the sn-2 position of the glycerol backbone. PA is then transferred to the inner mitochondrial membrane to continue cardiolipin synthesis. Fourth, magnesium-dependent phosphatidate cytidylyltransferase catalyzes the conversion of PA into CDP-diacylglycerol. Fifth, CDP-diacylglycerol--glycerol-3-phosphate 3-phosphatidyltransferase synthesizes phosphatidylglycerophosphate (PGP). Sixth, phosphatidylglycerophosphatase and protein-tyrosine phosphatase dephosphorylates PGP to form phosphatidylglycerol (PG). Last, cardiolipin synthase catalyzes the synthesis of cardiolipin by transferring a phosphatidyl group from a second CDP-diacylglycerol to PG. It requires a divalent metal cation cofactor.

## References
PMID 3027100, PMID 3755721, PMID 3015943, PMID 1721057, PMID 16682971, PMID 16141072